output_orthofinder_from_creinhardtii (svooss/iSO1949_N_oceanica-GEM): Tyrosine metabolism
Organism: Chlamydomonas reinhardtii
5 reactions and 8 genes.

1. L-tyrosine:2-oxoglutarate aminotransferase
   L-Tyrosine + 2-Oxoglutarate ⇌ 3-(4-Hydroxyphenyl)pyruvate + L-Glutamate  (cytosol)
   Genes: Cre02.g097900.t1.2 or Cre09.g387726.t1.1 or Cre02.g147302.t1.1

2. 3-(4-Hydroxyphenyl)pyruvate keto-enol-isomerase, EC 5.3.2.1, 5.3.2.6
   3-(4-Hydroxyphenyl)pyruvate ⇌ 2-Hydroxy-3-(4-hydroxyphenyl)propenoate  (cytosol)
   Genes: Cre17.g700100.t1.1

3. p-hydroxyphenylpyruvate dioxygenase
   3-(4-Hydroxyphenyl)pyruvate + O2 → Homogentisate + CO2  (cytosol)
   Genes: Cre09.g398993.t1.1 or Cre09.g399030.t1.1

4. homogentisate 1,2-dioxygenase
   Homogentisate + O2 → 4-Maleylacetoacetate + H+  (cytosol)
   Genes: Cre02.g091200.t1.1

5. fumarylacetoacetase
   4-Fumarylacetoacetate + H2O → Acetoacetate + Fumarate + H+  (cytosol)
   Genes: Cre17.g732802.t1.1

Genes: Cre17.g700100.t1.1, Cre02.g097900.t1.2, Cre09.g387726.t1.1, Cre02.g147302.t1.1, Cre17.g732802.t1.1, Cre02.g091200.t1.1, Cre09.g398993.t1.1, Cre09.g399030.t1.1